De Novo Triacylglycerol Biosynthesis TG(16:0/16:0/22:5(4Z,7Z,10Z,13Z,16Z)) (SMP0089155, PW090175)

Organism: Rattus norvegicus
Category: Metabolic

Summary:
A triglyceride (TG, triacylglycerol, TAG, or triacylglyceride) is an ester derived from glycerol and three fatty acids. Triglycerides are the main constituents of body fat in humans and other animals, as well as vegetable fat. They are also present in the blood to enable the bidirectional transference of adipose fat and blood glucose from the liver, and are a major component of human skin oils (Wikipedia). De novo biosynthesis of triglycerides is also known as the phosphatidic acid pathway, and it is mainly associated with the liver and adipose tissue. All membrane-localized enzymes are coloured dark green in the image. First, dihydroxyacetone phosphate (or glycerone phosphate) from glycolysis is used by the cytosolic enzyme glycerol-3-phosphate dehydrogenase [NAD(+)] to synthesize sn-glycerol 3-phosphate. Second, the mitochondrial outer membrane enzyme glycerol-3-phosphate acyltransferase esterifies an acyl-group to the sn-1 position of sn-glycerol 3-phosphate to form 1-acyl-sn-glycerol 3-phosphate (lysophosphatidic acid or LPA). The next three steps are localized to the endoplasmic reticulum membrane. The enzyme 1-acyl-sn-glycerol-3-phosphate acyltransferase converts LPA into phosphatidic acid (1,2-diacyl-sn-glycerol 3-phosphate) by esterifying an acyl-group to the sn-2 position of the glycerol backbone. Next, magnesium-dependent phosphatidate phosphatase catalyzes the conversion of phosphatidic acid into diacylglycerol. Last, the enzyme diacylglycerol O-acyltransferase synthesizes triacylglycerol from diacylglycerol and a fatty acyl-CoA.

Proteins:
Glycerol-3-phosphate dehydrogenase [NAD(+)] (Gpd1l, D3ZAP9); Glycerol-3-phosphate acyltransferase 2, mitochondrial (Gpat2, D3ZI76); 1-acylglycerol-3-phosphate O-acyltransferase 1; Lipin 2; Diacylglycerol O-acyltransferase 1 (Dgat1, Q9ERM3)

Metabolites:
Coenzyme A; DG(16:0/16:0/0:0); Dihydroxyacetone phosphate; Glycerol 3-phosphate; Hydrogen Ion; LPA(16:0/0:0); NAD; NADH; Osbondoyl-CoA; PA(16:0/16:0); Palmityl-CoA; Phosphate; TG(16:0/16:0/22:5(4Z,7Z,10Z,13Z,16Z)); Water

Reactions and transport:
1. NADH + Dihydroxyacetone phosphate + Hydrogen Ion => NAD + Glycerol 3-phosphate; catalyst: Glycerol-3-phosphate dehydrogenase [NAD(+)], cytoplasmic (Gpd1l)
2. Palmityl-CoA + Glycerol 3-phosphate => Coenzyme A + LPA(16:0/0:0); catalyst: Glycerol-3-phosphate acyltransferase 2, mitochondrial (Gpat2)
3. Transport: LPA(16:0/0:0) [Mitochondrial Outer Membrane] => LPA(16:0/0:0) [Endoplasmic Reticulum Membrane]
4. Palmityl-CoA + LPA(16:0/0:0) => Coenzyme A + PA(16:0/16:0); catalyst: 1-acylglycerol-3-phosphate O-acyltransferase 1
5. Water + PA(16:0/16:0) => DG(16:0/16:0/0:0) + Phosphate; catalyst: Lipin 2
6. Osbondoyl-CoA + DG(16:0/16:0/0:0) => Coenzyme A + TG(16:0/16:0/22:5(4Z,7Z,10Z,13Z,16Z)); catalyst: Diacylglycerol O-acyltransferase (Dgat1)

Linked pathways:
Glycolysis via Dihydroxyacetone phosphate